E. coli iJR904 (bioasp/meneco-pp): Glycolysis / Gluconeogenesis
Organism: an organism or community that the file does not name
16 reactions.
The model file names no subsystems; reactions are grouped by the subsystem or pathway that their identifiers have in BiGG, VMH, KEGG or MetaCyc, so a group may be only a fragment of its pathway.

1. Enolase, EC 4.2.1.11
   D-Glycerate 2-phosphate ⇌ Phosphoenolpyruvate + H2O  (cytosol)

2. Fructose-bisphosphate aldolase, EC 4.1.2.13
   D-Fructose 1,6-bisphosphate ⇌ Glyceraldehyde 3-phosphate + Dihydroxyacetone phosphate  (cytosol)

3. Triose-phosphate isomerase, EC 5.3.1.1
   Dihydroxyacetone phosphate ⇌ Glyceraldehyde 3-phosphate  (cytosol)

4. Fructose 6-phosphate aldolase, EC 4.1.2
   D-Fructose 6-phosphate ⇌ Glyceraldehyde 3-phosphate + Dihydroxyacetone  (cytosol)

5. Glyceraldehyde-3-phosphate dehydrogenase, EC 1.2.1.12, 1.2.1.59
   Glyceraldehyde 3-phosphate + Nicotinamide adenine dinucleotide + Phosphate ⇌ H+ + 3-Phospho-D-glyceroyl phosphate + Nicotinamide adenine dinucleotide - reduced  (cytosol)

6. Glucose-1-phosphatase, EC 3.1.3.10
   D-Glucose 1-phosphate + H2O → glc-D + Phosphate  (periplasm)

7. Pyruvate dehydrogenase, EC 1.2.1, 1.2.1.51, 1.2.4.1
   Coenzyme A + Nicotinamide adenine dinucleotide + Pyruvate → CO2 + Acetyl-CoA + Nicotinamide adenine dinucleotide - reduced  (cytosol)

8. Phosphoglycerate mutase, EC 5.4.2.1, 5.4.2.11, 5.4.2.12
   D-Glycerate 2-phosphate ⇌ 3-Phospho-D-glycerate  (cytosol)

9. Phosphoenolpyruvate synthase, EC 2.7.9.2
   ATP C10H12N5O13P3 + H2O + Pyruvate → Phosphoenolpyruvate + 2 H+ + Phosphate + AMP C10H12N5O7P  (cytosol)

10. Glucose-6-phosphate phosphatase, EC 3.1.3.58, 3.1.3.9
   D-Glucose 6-phosphate + H2O → Phosphate + glc-D  (cytosol)

11. Hexokinase (D-glucose:ATP), EC 2.7.1.1, 2.7.1.2
   ATP C10H12N5O13P3 + glc-D → ADP C10H12N5O10P2 + H+ + D-Glucose 6-phosphate  (cytosol)

12. Glucose-6-phosphate isomerase, EC 5.3.1.9
   D-Glucose 6-phosphate ⇌ D-Fructose 6-phosphate  (cytosol)

13. 1,4-alpha-glucan branching enzyme (glycogen -> bglycogen), EC 2.4.1.18
   Glycogen C6H10O5 → Branching glycogen  (cytosol)

14. Glycogen phosphorylase
   Glycogen C6H10O5 + Phosphate → D-Glucose 1-phosphate  (cytosol)

15. Glucose-1-phosphate adenylyltransferase, EC 2.7.7.27
   ATP C10H12N5O13P3 + D-Glucose 1-phosphate + H+ → ADPglucose C16H23N5O15P2 + Diphosphate  (cytosol)

16. Glycogen synthase (ADPGlc), EC 2.4.1.21
   ADPglucose C16H23N5O15P2 → Glycogen C6H10O5 + ADP C10H12N5O10P2 + H+  (cytosol)